One subsystem of Path2Models BMID000000141015, a genome-scale metabolic model of Shewanella sp. (strain MR-4): 5 reactions and 13 genes.
The model assigns no subsystems; reactions are grouped by the KEGG pathway of their KEGG reaction, so a group may be only a fragment of its pathway. Arrows are two-way because the pipeline did not curate directions.

1. R03898, EC 4.2.1.35
   H2O + citraconate(2-) ⇌ D-erythro-3-methylmalate(2-)  (intracellular)
   Genes: Shewmr4_3585 or Shewmr4_3586

2. (2R,3S)-3-methylmalate:NAD+ oxidoreductase, EC 1.1.1.85, 1.1.1.n5
   NADH(2-) + CO(2) + 2-oxobutanoate ⇌ D-erythro-3-methylmalate(2-) + NAD(+)  (intracellular)
   Genes: Shewmr4_3587

3. (R)-2-Methylmalate hydro-lyase, EC 4.2.1.35
   H2O + citraconate(2-) ⇌ D-citramalate(2-)  (intracellular)
   Genes: Shewmr4_3585 or Shewmr4_3586

4. pyruvate:pyruvate acetaldehydetransferase (decarboxylating), EC 2.2.1.6, 4.1.3.18
   H(+) + 2 pyruvate ⇌ CO(2) + 2-acetyllactate  (intracellular)
   Genes: Shewmr4_0362 or Shewmr4_0363 or Shewmr4_1749 or Shewmr4_1750 or MetaCyc_GI2N_381_MONOMER or MetaCyc_GI2N_382_MONOMER or MetaCyc_GI2N_1834_MONOMER or MetaCyc_GI2N_1835_MONOMER

5. Itaconate:CoA ligase (ADP-forming), EC 6.2.1.5
   CoA + itaconate(2-) + ATP ⇌ itaconyl-CoA(5-) + ADP + phosphate  (intracellular)
   Genes: Shewmr4_1637 or Shewmr4_1638

Genes: Shewmr4_3585, Shewmr4_3586, Shewmr4_3587, Shewmr4_0362, Shewmr4_0363, Shewmr4_1749, Shewmr4_1750, MetaCyc_GI2N_381_MONOMER, MetaCyc_GI2N_382_MONOMER, MetaCyc_GI2N_1834_MONOMER, MetaCyc_GI2N_1835_MONOMER, Shewmr4_1637, Shewmr4_1638

Subsystem: C5-Branched dibasic acid metabolism